Exchange in Lactococcus cremoris subsp. cremoris MG1363 (part 2 of 2)
Subsystem of iNF517 (SBRG/bigg_models_data), a genome-scale metabolic model of Lactococcus cremoris subsp. cremoris MG1363. It holds 479 reactions and 337 genes.

170. 3R 3 Hydroxytetradecanoyl acyl carrier proteinNADP oxidoreductase (HTDR6)
   3 Oxotetradecanoyl acyl carrier protein + H + Nicotinamide adenine dinucleotide phosphate reduced => 3R 3 Hydroxytetradecanoyl acyl carrier protein + NADP+  (cytoplasm)
   Genes: llmg_1784

171. 3R 3 Hydroxypalmitoyl acyl carrier protein hydro lyase (HTDHL6)
   3R 3 Hydroxytetradecanoyl acyl carrier protein => trans Tetradec 2 enoyl acyl carrier protein + H2O  (cytoplasm)
   Genes: llmg_0538 or llmg_1781

172. Fatty acid enoyl isomerase FabM reaction (FABM)
   trans Tetradec 2 enoyl acyl carrier protein <=> cis Tetradec 2 enoyl acyl carrier protein  (cytoplasm)

173. Tetradecanoyl acyl carrier proteinmalonyl CoA C acyltransferase (TDMAT6)
   trans Tetradec 2 enoyl acyl carrier protein + H + Nicotinamide adenine dinucleotide reduced => NAD+ + Tetradecanoyl acyl carrier protein  (cytoplasm)
   Genes: llmg_0539

174. Tetradecanoyl acyl carrier proteinmalonyl acyl carrier protein C acyltransferase (MCMAT7)
   H + Malonyl acyl carrier protein + Tetradecanoyl acyl carrier protein => 3 Oxohexadecanoyl acp + Acyl carrier Protein + CO2  (cytoplasm)
   Genes: llmg_1783

175. 3R 3 Hydroxypalmitoyl acyl carrier proteinNADP oxidoreductase (HHDR7)
   3 Oxohexadecanoyl acp + H + Nicotinamide adenine dinucleotide phosphate reduced => 3R 3 Hydroxypalmitoyl acyl carrier protein + NADP+  (cytoplasm)
   Genes: llmg_1784

176. 3R 3 Hydroxypalmitoyl acyl carrier protein hydro lyase (HHDHL7)
   3R 3 Hydroxypalmitoyl acyl carrier protein => trans Hexadec 2 enoyl acyl carrier protein + H2O  (cytoplasm)
   Genes: llmg_1781 or llmg_0538

177. Fatty acid enoyl isomerase FabM reaction (FABM1)
   trans Hexadec 2 enoyl acyl carrier protein <=> cis Hexadec 2 enoyl acyl carrier protein  (cytoplasm)

178. Hexadecanoyl acyl carrier proteinmalonyl CoA C acyltransferase (HDMAT7)
   trans Hexadec 2 enoyl acyl carrier protein + H + Nicotinamide adenine dinucleotide reduced => Hexadecanoyl acyl carrier protein + NAD+  (cytoplasm)
   Genes: llmg_0539

179. Hexadecanoyl acyl carrier proteinmalonyl acyl carrier protein C acyltransferase (MCMAT8)
   H + Hexadecanoyl acyl carrier protein + Malonyl acyl carrier protein => 3 Oxooctadecanoyl acp + Acyl carrier Protein + CO2  (cytoplasm)
   Genes: llmg_1783

180. 3R 3 Hydroxyoctadecanoyl acyl carrier proteinNADP oxidoreductase (HODR8)
   3 Oxooctadecanoyl acp + H + Nicotinamide adenine dinucleotide phosphate reduced => 3R 3 Hydroxyoctadecanoyl acyl carrier protein + NADP+  (cytoplasm)
   Genes: llmg_1784

181. 3R 3 Hydroxyoctadecanoyl acyl carrier protein hydro lyase (HODHL8)
   3R 3 Hydroxyoctadecanoyl acyl carrier protein => trans Octadec 2 enoyl acyl carrier protein + H2O  (cytoplasm)
   Genes: llmg_1781 or llmg_0538

182. Fatty acid enoyl isomerase FabM reaction 181 (FABM2)
   trans Octadec 2 enoyl acyl carrier protein <=> cis Octadec 2 enoyl acyl carrier protein  (cytoplasm)

183. cyclopropane fatty acid synthase n180 (CFAS180)
   cis Octadec 2 enoyl acyl carrier protein + S Adenosyl L methionine => S Adenosyl L homocysteine + cyclopropanoyl octadecanoyl acyl carrier protein + H  (cytoplasm)
   Genes: llmg_2161

184. Octadecanoyl acyl carrier proteinmalonyl CoA C acyltransferase (OCDMAT8)
   trans Octadec 2 enoyl acyl carrier protein + H + Nicotinamide adenine dinucleotide reduced => NAD+ + Octadecanoyl acyl carrier protein  (cytoplasm)
   Genes: llmg_0539

185. maltose O acetyltransferase (MALTAT)
   Acetyl_CoA + Maltose => Acetyl_maltose + Coenzyme_A  (cytoplasm)
   Genes: llmg_0742 or llmg_1709

186. Spermidine acetyltransferase (SPMDAT1), EC 2.3.1.57
   Acetyl_CoA + Spermidine => N1_Acetylspermidine + Coenzyme_A + H  (cytoplasm)
   Genes: llmg_0879

187. Spermidine acetyltransferase N8 (SPMDAT2), EC 2.3.1.57, 2.6.1.29
   Acetyl_CoA + Spermidine => N8_Acetylspermidine + Coenzyme_A + H  (cytoplasm)
   Genes: llmg_0879

188. 1 4 dihydroxy 2 naphthoate octaprenyltransferase (DHNAOT)
   1 4 Dihydroxy 2 naphthoate + NAD+ + all trans Octaprenyl diphosphate => 2 Demethylmenaquinone 8 + CO2 + Nicotinamide adenine dinucleotide reduced + Diphosphate  (cytoplasm)
   Genes: llmg_0197

189. 2 aceto 2 hydroxybutanoate synthase (ACHBS), EC 2.2.1.6
   2_Oxobutanoate + H + Pyruvate => S 2 Aceto 2 hydroxybutanoate + CO2  (cytoplasm)
   Genes: llmg_1309

190. ketol acid reductoisomerase 2 Acetolactate (KARA2), EC 1.1.1.86
   S 2 Aceto 2 hydroxybutanoate + H + Nicotinamide adenine dinucleotide phosphate reduced <=> R 2 3 Dihydroxy 3 methylpentanoate + NADP+  (cytoplasm)
   Genes: llmg_1277

191. Dihydroxy acid dehydratase 2 3 dihydroxy 3 methylpentanoate (DHAD2), EC 4.2.1.9
   R 2 3 Dihydroxy 3 methylpentanoate => S 3 Methyl 2 oxopentanoate + H2O  (cytoplasm)
   Genes: llmg_1280

192. acetolactate synthase Also catalyzes ACHBS (ACLS), EC 2.2.1.6
   H + 2 Pyruvate => S 2 Acetolactate + CO2  (cytoplasm)
   Genes: (llmg_1278 or llmg_1279 or llmg_1276) or llmg_1309

193. acetolactate decarboxylase (ACLDC), EC 4.1.1.5
   S 2 Acetolactate + H => R Acetoin + CO2  (cytoplasm)
   Genes: llmg_1464 or llmg_1275

194. acetoin dehydrogenase (ACTD), EC 1.1.1.303
   R Acetoin + NAD+ <=> Diacetyl + H + Nicotinamide adenine dinucleotide reduced  (cytoplasm)
   Genes: llmg_1641

195. ketol acid reductoisomerase 2 3 dihydroxy 3 methylbutanoate (KARA1), EC 1.1.1.383, 1.1.1.86
   R 2 3 Dihydroxy 3 methylbutanoate + NADP+ <=> S 2 Acetolactate + H + Nicotinamide adenine dinucleotide phosphate reduced  (cytoplasm)
   Genes: llmg_1277

196. dihydrodipicolinate synthase (DHDPS)
   L Aspartate 4 semialdehyde + Pyruvate => 2 3 Dihydrodipicolinate + 2 H2O + H  (cytoplasm)
   Genes: llmg_0874

197. dihydrodipicolinate reductase NADPH (DHDPRy), EC 1.3.1.26
   2 3 Dihydrodipicolinate + H + Nicotinamide adenine dinucleotide phosphate reduced => NADP+ + 2 3 4 5 Tetrahydrodipicolinate  (cytoplasm)
   Genes: llmg_0940

198. tetrahydropicolinate succinylase (THDPS), EC 2.3.1.117
   H2O + Succinyl_CoA + 2 3 4 5 Tetrahydrodipicolinate => Coenzyme_A + N Succinyl 2 L amino 6 oxoheptanedioate  (cytoplasm)
   Genes: llmg_0291

199. acyl carrier protein phosphodiesterase (ACPSc)
   acyl carrier protein + H2O => apoprotein acyl carrier protein + H + Pantetheine 4 phosphate  (cytoplasm)
   Genes: llmg_0397 or llmg_0123

200. Adenosine deaminase (ADA), EC 3.5.4.4
   Adenosine + H2O + H => Inosine + Ammonium  (cytoplasm)
   Genes: llmg_1843 or llmg_0299

201. deoxycytidine kinase (ADAD)
   ATP + Deoxycytidine <=> ADP + dCMP + H  (cytoplasm)
   Genes: llmg_0762

202. cytidylate kinase dCMP (CYTK2), EC 2.7.4.13, 2.7.4.14, 2.7.4.25
   ATP + dCMP <=> ADP + dCDP  (cytoplasm)
   Genes: llmg_0732

203. dCMP deaminase (DCMPDA), EC 3.5.4.12
   dCMP + H2O => dUMP + Ammonia  (cytoplasm)
   Genes: llmg_1416

204. thymidylate synthase (TMDS), EC 2.1.1.45
   dUMP + 5 10 Methylenetetrahydrofolate => 7 8 Dihydrofolate + dTMP  (cytoplasm)

205. thymidylate synthase (TMDS_1)
   dUMP + 5 10 Methylenetetrahydrofolate <=> 7 8 Dihydrofolate + dTMP  (cytoplasm)
   Genes: llmg_0964

206. uridylate kinase dUMP (URIDK2)
   ATP + dUMP => ADP + dUDP  (cytoplasm)
   Genes: llmg_2285

207. adenylate kinase (ADK1), EC 2.7.4.3
   AMP + ATP <=> 2 ADP  (cytoplasm)
   Genes: llmg_2359

208. adenylate kinase Inorganic triphosphate (ADK2), EC 2.7.4.3
   AMP + Inorganic_triphosphate <=> ADP + Diphosphate  (cytoplasm)
   Genes: llmg_2359

209. acetyl diaminopimelate deacetylase (ADPDS)
   N6 Acetyl LL 2 6 diaminoheptanedioate + H2O + H => LL 2 6 Diaminoheptanedioate + Acetate  (cytoplasm)
   Genes: llmg_0292

210. diaminopimelate epimerase (DAPE), EC 5.1.1.7
   LL 2 6 Diaminoheptanedioate <=> meso 2 6 Diaminoheptanedioate  (cytoplasm)

211. diaminopimelate decarboxylase (DAPDC), EC 4.1.1.20
   meso 2 6 Diaminoheptanedioate + H => CO2 + L_Lysine  (cytoplasm)
   Genes: llmg_1185

212. acetate kinase (ACKr), EC 2.7.2.1, 2.7.2.15
   Acetate + ATP <=> Acetyl_phosphate + ADP  (cytoplasm)
   Genes: llmg_2288 or llmg_2289

213. N acetylglucosamine 6 phosphate deacetylase (AGDC), EC 3.5.1.25
   N Acetyl D glucosamine 6 phosphate + H2O => Acetate + D Glucosamine 6 phosphate  (cytoplasm)
   Genes: llmg_1117

214. D alanine transport inout via proton symport (ALA_Dt6)
   D_Alanine [extracellular] + H [extracellular] <=> D_Alanine [cytoplasm] + H [cytoplasm]
   Genes: llmg_0375 or llmg_0376

215. D alanine D alanine ligase reversible (ALAALA)
   2 D_Alanine + ATP <=> ADP + D Alanyl D alanine + H + Phosphate  (cytoplasm)
   Genes: llmg_0360

216. UDP N acetylmuramoyl L alanyl D glutamyl L lysyl D alanyl D alanine synthetase alpha glutamate (UGLDDS1), EC 6.3.2.10
   D Alanyl D alanine + ATP + UDP N acetylmuramoyl L alanyl D glutamyl L lysine => ADP + Phosphate + UDP N acetylmuramoyl L alanyl D glutamyl L lysyl D alanyl D alanine  (cytoplasm)
   Genes: llmg_0361

217. phospho N acetylmuramoyl pentapeptide transferase alpha glutamate (PAPPT1), EC 2.7.8.13
   UDP N acetylmuramoyl L alanyl D glutamyl L lysyl D alanyl D alanine + Undecaprenyl_phosphate => Undecaprenyl diphospho N acetylmuramoyl L alanyl D glutamyl L lysyl D alanyl D alanine + UMP  (cytoplasm)
   Genes: llmg_1678

218. alanine racemase (ALAR), EC 5.1.1.1
   L_Alanine <=> D_Alanine  (cytoplasm)
   Genes: llmg_1704

219. L alanine transport in via proton symport (ALAt2)
   L_Alanine [extracellular] + H [extracellular] => L_Alanine [cytoplasm] + H [cytoplasm]

220. alcohol dehydrogenase ethanol NAD (ALCD2x), EC 1.1.1.1, 1.1.1.71
   Ethanol + NAD+ <=> Acetaldehyde + H + Nicotinamide adenine dinucleotide reduced  (cytoplasm)
   Genes: llmg_0955 or llmg_2432

221. L arginine transport via ABC system (ARGabc), EC 3.6.3.21
   L_Arginine [extracellular] + ATP [cytoplasm] + H2O [cytoplasm] => ADP [cytoplasm] + L_Arginine [cytoplasm] + H [cytoplasm] + Phosphate [cytoplasm]
   Genes: llmg_1979 and llmg_1978 and llmg_0535

222. L arginine transport in via proton symport (ARGt2)
   L_Arginine [extracellular] + H [extracellular] => L_Arginine [cytoplasm] + H [cytoplasm]

223. L asparagine transport in via proton symport (ASNt2)
   L_Asparagine [extracellular] + H [extracellular] => L_Asparagine [cytoplasm] + H [cytoplasm]

224. L aspartate transport in via proton symport (ASPt2)
   L_Aspartate [extracellular] + H [extracellular] => L_Aspartate [cytoplasm] + H [cytoplasm]

225. ATP maintenance requirment (ATPM), EC 3.6.1.15, 3.6.1.3, 3.6.1.5
   ATP + H2O => ADP + H + Phosphate  (cytoplasm)

226. ATP synthase three protons for one ATP (ATPS3r)
   ADP [cytoplasm] + 3 H [extracellular] + Phosphate [cytoplasm] <=> ATP [cytoplasm] + H2O [cytoplasm] + 2 H [cytoplasm]
   Genes: llmg_1945 and llmg_1946 and llmg_1947 and llmg_1948 and llmg_1949 and llmg_1950 and llmg_1951 and llmg_1952

227. beta glucosidase cellobiose (BG_CELLB_)
   cellobiose + H2O => 2 D_Glucose  (extracellular)
   Genes: llmg_0190

228. Carbamate kinase (CBMK2)
   ATP + CO2 + Ammonium => ADP + Carbamoyl_phosphate + 2 H  (cytoplasm)

229. chitinase intracellular (CHITN1)
   Chitin + H2O => N Acetyl D glucosamine  (cytoplasm)
   Genes: llmg_2199

230. 4 carboxymuconolactone decarboxylase (CMLDC), EC 4.1.1.44
   2 Carboxy 2 5 dihydro 5 oxofuran 2 acetate => 5 Oxo 4 5 dihydrofuran 2 acetate + CO2 + H  (cytoplasm)
   Genes: llmg_2230 or llmg_0970

231. coproporphyrinogen oxidase (CPPPGO), EC 1.3.3.3
   Coproporphyrinogen_III + 2 H + O2 => 2 CO2 + 2 H2O + Protoporphyrinogen_IX  (cytoplasm)
   Genes: llmg_1418

232. Cytosine deaminase (CSND), EC 3.5.4.1
   Cytosine + H2O + H => Ammonium + Uracil  (cytoplasm)
   Genes: llmg_1843

233. pseudouridylate synthase (PSUDS)
   alpha D Ribose 5 phosphate + Uracil => H2O + Pseudouridine 5 phosphate  (cytoplasm)
   Genes: llmg_0462 or llmg_1431 or llmg_2518 or llmg_0384 or llmg_1524 or llmg_2396 or llmg_1194

234. yUMP synthetase (YUMPS)
   alpha D Ribose 5 phosphate + Uracil <=> H2O + Pseudouridine 5 phosphate  (cytoplasm)
   Genes: llmg_0462 or llmg_1431 or llmg_2518 or llmg_0384 or llmg_1524 or llmg_2396 or llmg_1194

235. pyrimidine nucleoside phosphorylase uracil (PYNP2)
   Phosphate + Uridine <=> alpha D Ribose 1 phosphate + Uracil  (cytoplasm)
   Genes: llmg_1720

236. phosphopentomutase (PPM), EC 5.4.2, 5.4.2.2, 5.4.2.7
   alpha D Ribose 1 phosphate <=> alpha D Ribose 5 phosphate  (cytoplasm)
   Genes: llmg_1601

237. phosphoribosylpyrophosphate synthetase (PRPPS), EC 2.7.6.1
   ATP + alpha D Ribose 5 phosphate <=> AMP + H + 5 Phospho alpha D ribose 1 diphosphate  (cytoplasm)
   Genes: llmg_1743 or llmg_2046

238. adenine phosphoribosyltransferase (ADPT), EC 2.4.2.7, 2.4.2.8
   Adenine + 5 Phospho alpha D ribose 1 diphosphate => AMP + Diphosphate  (cytoplasm)
   Genes: llmg_0607

239. ATP phosphoribosyltransferase (ATPPRT), EC 2.4.2.17
   ATP + 5 Phospho alpha D ribose 1 diphosphate => Diphosphate + 1 5 Phosphoribosyl ATP  (cytoplasm)
   Genes: llmg_1296

240. phosphoribosyl ATP pyrophosphatase (PRATPP), EC 3.6.1.31
   H2O + 1 5 Phosphoribosyl ATP => H + Diphosphate + 1 5 Phosphoribosyl AMP  (cytoplasm)
   Genes: llmg_1289

241. phosphoribosyl AMP cyclohydrolase (PRAMPC), EC 3.5.4.19
   H2O + H + 1 5 Phosphoribosyl AMP => 1 5 Phosphoribosyl 5 5 phosphoribosylamino methylideneaminoimidazole 4 carboxamide  (cytoplasm)
   Genes: llmg_1289

242. 1 5 phosphoribosyl 5 5 phosphoribosylamino methylideneamino imidazole 4 carboxamide isomerase (PRMICI), EC 5.3.1.16
   1 5 Phosphoribosyl 5 5 phosphoribosylamino methylideneaminoimidazole 4 carboxamide <=> 5 5 phospho 1 deoxyribulos 1 ylamino methylideneamino 1 5 phosphoribosyl imidazole 4 carboxamide  (cytoplasm)
   Genes: llmg_1291

243. guanine phosphoribosyltransferase (GUAPRT), EC 2.4.2.22, 2.4.2.7, 2.4.2.8
   Guanine + 5 Phospho alpha D ribose 1 diphosphate => GMP + Diphosphate  (cytoplasm)
   Genes: llmg_0993 or llmg_0020

244. hypoxanthine phosphoribosyltransferase Hypoxanthine (HXPRT), EC 2.4.2.8
   Hypoxanthine + 5 Phospho alpha D ribose 1 diphosphate => IMP + Diphosphate  (cytoplasm)
   Genes: llmg_0993 or llmg_0020

245. NAPRTase (NAPRT), EC 2.4.2.11
   H + Nicotinate + 5 Phospho alpha D ribose 1 diphosphate => Nicotinate D ribonucleotide + Diphosphate  (cytoplasm)
   Genes: llmg_1472

246. nicotinate nucleotide adenylyltransferase (NNAT)
   ATP + H + Nicotinate D ribonucleotide => Deamino_NAD + Diphosphate  (cytoplasm)
   Genes: llmg_0236 or llmg_1473

247. orotate phosphoribosyltransferase (ORPT), EC 2.4.2.10
   Orotidine 5 phosphate + Diphosphate <=> Orotate + 5 Phospho alpha D ribose 1 diphosphate  (cytoplasm)
   Genes: llmg_1509

248. dihydoorotic acid dehydrogenase (DHORD1)
   S Dihydroorotate + O2 <=> Hydrogen_peroxide + Orotate  (cytoplasm)
   Genes: (llmg_1105 and llmg_1106) or llmg_0952

249. glutathione peroxidase (GSHPO)
   2 Reduced_glutathione + Hydrogen_peroxide => Oxidized_glutathione + 2 H2O  (cytoplasm)
   Genes: llmg_1088 Closed in the default model.

250. NADH peroxidase (NPR)
   Hydrogen_peroxide + H + Nicotinamide adenine dinucleotide reduced => 2 H2O + NAD+  (cytoplasm)
   Genes: llmg_0408 Closed in the default model.

251. dihydoorotic acid dehydrogenase NAD (DHORD6)
   S Dihydroorotate + NAD+ <=> H + Nicotinamide adenine dinucleotide reduced + Orotate  (cytoplasm)
   Genes: llmg_1105 and llmg_1106 Closed in the default model.

252. uracil phosphoribosyltransferase (UPPRT), EC 2.4.2.9
   5 Phospho alpha D ribose 1 diphosphate + Uracil => Diphosphate + UMP  (cytoplasm)
   Genes: llmg_2176

253. xanthine phosphoribosyltransferase (XPPT), EC 2.4.2.22, 2.4.2.8
   5 Phospho alpha D ribose 1 diphosphate + Xanthine => Diphosphate + Xanthosine 5 phosphate  (cytoplasm)
   Genes: llmg_1346

254. pyrimidine nucleoside phosphorylase cytosine (PYNP1), EC 2.4.2.2
   Cytosine + alpha D Ribose 1 phosphate => Cytidine + Phosphate  (cytoplasm)
   Genes: llmg_1060

255. cytidine deaminase (CYTD), EC 3.5.4.5
   Cytidine + H2O + H => Ammonium + Uridine  (cytoplasm)
   Genes: llmg_1063

256. uridine kinase ATPUridine (URIK1), EC 2.7.1.213, 2.7.1.48
   ATP + Uridine => ADP + H + UMP  (cytoplasm)
   Genes: llmg_0762

257. uridine kinase GTPUridine (URIK2), EC 2.7.1.48
   GTP + Uridine => GDP + H + UMP  (cytoplasm)
   Genes: llmg_0762

258. uridine kinase ITPUridine (URIK3), EC 2.7.1.48
   ITP + Uridine => H + IDP + UMP  (cytoplasm)
   Genes: llmg_0762

259. cytidine kinase ATP (CYTDK1), EC 2.7.1.213, 2.7.1.48
   ATP + Cytidine => ADP + CMP + H  (cytoplasm)
   Genes: llmg_0762

260. cytidine kinase GTP (CYTDK2), EC 2.7.1.213, 2.7.1.48
   Cytidine + GTP => CMP + GDP + H  (cytoplasm)
   Genes: llmg_0762

261. cytidine kinase ITP (CYTDK3)
   Cytidine + ITP => CMP + H + IDP  (cytoplasm)
   Genes: llmg_0762

262. pyrimidine nucleoside phosphorylase cytosine (PYNP1r)
   Cytosine + alpha D Ribose 1 phosphate <=> Cytidine + Phosphate  (cytoplasm)
   Genes: llmg_1060

263. pyrimidine nucleoside phosphorylase pyrimidine nucleoside (PYNP4)
   Phosphate + Pyrimidine_nucleoside <=> Pyrimidine + alpha D Ribose 1 phosphate  (cytoplasm)
   Genes: llmg_1060

264. CTP synthase NH3 (CTPS1_1)
   ATP + Ammonium + UTP => ADP + CTP + 2 H + Phosphate  (cytoplasm)
   Genes: llmg_0467

265. cystathionine g lyase (CYSTGL), EC 4.4.1.1
   L_Cystathionine + H2O => 2_Oxobutanoate + L_Cysteine + Ammonium  (cytoplasm)
   Genes: llmg_1776

266. L cysteine transport in via proton symport (CYSt2)
   L_Cysteine [extracellular] + H [extracellular] => L_Cysteine [cytoplasm] + H [cytoplasm]

267. deoxyadenosine kinase (DADNK), EC 2.7.1.145, 2.7.1.74, 2.7.1.76
   ATP + Deoxyadenosine => ADP + dAMP + H  (cytoplasm)
   Genes: llmg_1333 or llmg_0480

268. deoxycytidine deaminase (DCYTD), EC 3.5.4.5
   Deoxycytidine + H2O + H => Deoxyuridine + Ammonium  (cytoplasm)
   Genes: llmg_1063

269. deoxyguanosine kinase (DGNSK), EC 2.7.1.113, 2.7.1.145, 2.7.1.74
   ATP + Deoxyguanosine => ADP + dGMP + H  (cytoplasm)
   Genes: llmg_0480 or llmg_1333

270. dihydroxy acid dehydratase 2 3 dihydroxy 3 methylbutanoate (DHAD1), EC 4.2.1.9
   R 2 3 Dihydroxy 3 methylbutanoate => 3 Methyl 2 oxobutanoate + H2O  (cytoplasm)
   Genes: llmg_1280

271. deoxyinosine kinase (DINSK)
   ATP + Deoxyinosine => ADP + dIMP  (cytoplasm)
   Genes: llmg_0480

272. DNA synthesis LLA specific (DNAS_LLA)
   1.37 ATP + 0.32 dATP + 0.18 dCTP + 0.18 dGTP + 0.32 dTTP + 1.37 H2O => 0.01 DNA composition lactis specific + 1.37 ADP + 1.37 H + 1.37 Phosphate + Diphosphate  (cytoplasm)

273. dephospho CoA kinase (DPCOAK), EC 2.7.1.24
   ATP + Dephospho_CoA => ADP + Coenzyme_A + H  (cytoplasm)
   Genes: llmg_0630

274. Deoxyribokinase (DRBK), EC 2.7.1.15
   ATP + Deoxyribose => 2 Deoxy D ribose 5 phosphate + ADP + H  (cytoplasm)
   Genes: llmg_0785

275. formylmethionine deformylase (FMETDF), EC 3.5.1.31
   N Formyl L methionine + H2O => Formate + L_Methionine  (cytoplasm)
   Genes: llmg_0532

276. glutamate 5 semialdehyde dehydrogenase (G5SD), EC 1.2.1.41
   L Glutamate 5 phosphate + H + Nicotinamide adenine dinucleotide phosphate reduced => L Glutamate 5 semialdehyde + NADP+ + Phosphate  (cytoplasm)
   Genes: llmg_0886

277. L glutamate 5 semialdehyde dehydratase spontaneous (G5SADs)
   L Glutamate 5 semialdehyde <=> 1 Pyrroline 5 carboxylate + H2O + H  (cytoplasm)

278. pyrroline 5 carboxylate reductase (P5CR), EC 1.5.1.2
   1 Pyrroline 5 carboxylate + 2 H + Nicotinamide adenine dinucleotide phosphate reduced => NADP+ + L_Proline  (cytoplasm)
   Genes: llmg_2077

279. aldose 1 epimerase (GALM)
   D_Galactose <=> alpha D galactose  (cytoplasm)
   Genes: llmg_2236

280. galactokinase (GALK2)
   alpha D galactose + ATP => ADP + alpha D Galactose 1 phosphate + H  (cytoplasm)
   Genes: llmg_2235

281. galactose 1 phosphate uridylyltransferase (GALT), EC 2.7.7.10, 2.7.7.64
   alpha D Galactose 1 phosphate + H + UTP <=> Diphosphate + UDPgalactose  (cytoplasm)
   Genes: llmg_2234

282. gluconokinase (GNK), EC 2.7.1.12
   ATP + D_Gluconate => 6 Phospho D gluconate + ADP + H  (cytoplasm)
   Genes: llmg_2468

283. phosphogluconate dehydrogenase (PGDH)
   6 Phospho D gluconate + NADP+ => CO2 + Nicotinamide adenine dinucleotide phosphate reduced + D Ribulose 5 phosphate  (cytoplasm)
   Genes: llmg_2469 or llmg_0586

284. 3 4 Dihydroxy 2 butanone 4 phosphate (DB4PS), EC 4.1.99.12
   D Ribulose 5 phosphate => 3 4 dihydroxy 2 butanone 4 phosphate + Formate + H  (cytoplasm)
   Genes: llmg_1530

285. riboflavin synthase (RBFSa), EC 2.5.1.78, 2.5.1.9
   4 1 D Ribitylamino 5 aminouracil + 3 4 dihydroxy 2 butanone 4 phosphate => 6 7 Dimethyl 8 1 D ribityl lumazine + 2 H2O + Phosphate  (cytoplasm)
   Genes: llmg_1531

286. riboflavin synthase (RBFSb), EC 2.5.1.9
   2 6 7 Dimethyl 8 1 D ribityl lumazine => 4 1 D Ribitylamino 5 aminouracil + Riboflavin  (cytoplasm)
   Genes: llmg_1529

287. flavin reductase (FLVR), EC 1.5.1.30, 1.5.1.41
   H + Nicotinamide adenine dinucleotide phosphate reduced + Riboflavin => NADP+ + Reduced_riboflavin  (cytoplasm)
   Genes: llmg_0559

288. riboflavin kinase (RBFK), EC 2.7.1.26
   ATP + Riboflavin => ADP + flavin_mononucleotide + H  (cytoplasm)
   Genes: llmg_1430

289. FMN adenylyltransferase (FMNAT), EC 2.7.7.2
   ATP + flavin_mononucleotide + H => FAD + Diphosphate  (cytoplasm)
   Genes: llmg_1430

290. ribulose 5 phosphate 3 epimerase (RPE), EC 5.1.3.1
   D Ribulose 5 phosphate <=> D Xylulose 5 phosphate  (cytoplasm)
   Genes: llmg_0957 or llmg_2190

291. Glycerophosphodiester phosphodiesterase sn Glycero 3 phosphocholine (GPDDA1), EC 3.1.4.2, 3.1.4.46
   sn Glycero 3 phosphocholine + H2O => Choline + sn Glycerol 3 phosphate + H  (cytoplasm)
   Genes: llmg_2272 or llmg_0076

292. Glycerophosphodiester phosphodiesterase Glycerophosphoethanolamine (GPDDA2), EC 3.1.4.2, 3.1.4.46
   sn Glycero 3 phosphoethanolamine + H2O => Ethanolamine + sn Glycerol 3 phosphate + H  (cytoplasm)
   Genes: llmg_2272 or llmg_0076

293. Glycerophosphodiester phosphodiesterase Glycerophosphoserine (GPDDA3), EC 3.1.4.46
   Glycerophosphoserine + H2O => sn Glycerol 3 phosphate + H + L_Serine  (cytoplasm)
   Genes: llmg_2272 or llmg_0076

294. Glycerophosphodiester phosphodiesterase Glycerophosphoglycerol (GPDDA4), EC 3.1.4.46
   Glycerophosphoglycerol + H2O => sn Glycerol 3 phosphate + Glycerol + H  (cytoplasm)
   Genes: llmg_2272 or llmg_0076

295. Glycerophosphodiester phosphodiesterase Glycerophosphoinositol (GPDDA5), EC 3.1.4.44
   sn Glycero 3 phospho 1 inositol + H2O => sn Glycerol 3 phosphate + H + myo_Inositol  (cytoplasm)
   Genes: llmg_2272 or llmg_0076

296. GTP cyclohydrolase II (GTPCII)
   GTP + 3 H2O => 2 5 Diamino 6 hydroxy 4 5 phosphoribosylamino pyrimidine + Formate + 2 H + Diphosphate  (cytoplasm)
   Genes: llmg_1530

297. diaminohydroxyphosphoribosylaminopyrimidine deaminase (DHPPDA_1)
   2 5 Diamino 6 hydroxy 4 5 phosphoribosylamino pyrimidine + H2O + H => 5 Amino 6 5 phosphoribosylamino uracil + Ammonium  (cytoplasm)
   Genes: llmg_1532

298. 5 amino 6 5 phosphoribosylamino uracil reductase (APRAUR), EC 1.1.1.193
   5 Amino 6 5 phosphoribosylamino uracil + H + Nicotinamide adenine dinucleotide phosphate reduced => 5 Amino 6 5 phosphoribitylamino uracil + NADP+  (cytoplasm)
   Genes: llmg_1532

299. GTP diphosphokinase (GTPDPK), EC 2.7.6.5
   ATP + GTP => AMP + Guanosine 3 diphosphate 5 triphosphate + H  (cytoplasm)
   Genes: llmg_0382 or llmg_0113

300. glucuronate isomerase D glucuronate (GUI1), EC 5.3.1.12
   D_Glucuronate <=> D_Fructuronate  (cytoplasm)
   Genes: llmg_0862

301. Mannonate oxidoreductase (MANAO), EC 1.1.1.57
   D_Mannonate + NAD+ <=> D_Fructuronate + H + Nicotinamide adenine dinucleotide reduced  (cytoplasm)
   Genes: llmg_0858

302. glucuronate isomerase D galacturonate (GUI2), EC 5.3.1.12
   D_Galacturonate <=> D_Tagaturonate  (cytoplasm)
   Genes: llmg_0862

303. carbonate dehydratase HCO3 equilibration reaction (HCO3E), EC 4.2.1.1
   CO2 + H2O <=> H + Bicarbonate  (cytoplasm)

304. homocysteine S methyltransferase (HCYSMT), EC 2.1.1, 2.1.1.10
   S Adenosyl L methionine + L_Homocysteine => S Adenosyl L homocysteine + H + L_Methionine  (cytoplasm)
   Genes: llmg_1681

305. 3 hydroxyisobutyrate dehydrogenase (HIBD)
   3 Hydroxy 2 methylpropanoate + NAD+ => 2 Methyl 3 oxopropanoate + H + Nicotinamide adenine dinucleotide reduced  (cytoplasm)
   Genes: llmg_2494

306. homoserine dehydrogenase NADPH (HSDy), EC 1.1.1.3
   L_Homoserine + NADP+ <=> L Aspartate 4 semialdehyde + H + Nicotinamide adenine dinucleotide phosphate reduced  (cytoplasm)
   Genes: llmg_1332

307. homoserine kinase (HSK), EC 2.7.1.39
   ATP + L_Homoserine => ADP + H + O Phospho L homoserine  (cytoplasm)
   Genes: llmg_1331

308. homoserine O succinyltransferase (HSST), EC 2.3.1.46
   L_Homoserine + Succinyl_CoA => Coenzyme_A + O Succinyl L homoserine  (cytoplasm)
   Genes: llmg_2182

309. L isoleucine transport in via proton symport (ILEt2)
   H [extracellular] + L_Isoleucine [extracellular] => H [cytoplasm] + L_Isoleucine [cytoplasm] Closed in the default model.

310. isopentenyl diphosphate D isomerase (IPDDI), EC 5.3.3.2
   Isopentenyl_diphosphate <=> Dimethylallyl_diphosphate  (cytoplasm)
   Genes: llmg_0428

311. 3 isopropylmalate dehydratase (IPPMIa), EC 4.2.1.33
   3 Carboxy 2 hydroxy 4 methylpentanoate <=> 2_Isopropylmaleate + H2O  (cytoplasm)
   Genes: llmg_1282 and llmg_1284

312. 2 isopropylmalate hydratase (IPPMIb), EC 4.2.1.33
   2_Isopropylmaleate + H2O <=> 3 Carboxy 3 hydroxy 4 methylpentanoate  (cytoplasm)
   Genes: llmg_1282 and llmg_1284

313. L leucine transport in via proton symport (LEUt2)
   H [extracellular] + L_Leucine [extracellular] => H [cytoplasm] + L_Leucine [cytoplasm] Closed in the default model.

314. malolactic enzyme (MALLAC)
   H + L_Malate => CO2 + L_Lactate  (cytoplasm)
   Genes: llmg_1638

315. maltose transport via ABC system (MALTabc), EC 3.6.3.19
   ATP [cytoplasm] + H2O [cytoplasm] + Maltose [extracellular] => ADP [cytoplasm] + H [cytoplasm] + Maltose [cytoplasm] + Phosphate [cytoplasm]
   Genes: llmg_0737 and llmg_0738 and llmg_0739

316. Amylomaltase maltotriose (AMALT1), EC 2.4.1.25
   Maltose + Maltotriose => D_Glucose + Maltotetraose  (cytoplasm)
   Genes: llmg_1875

317. hexokinase D glucoseATP (HEX1), EC 2.7.1.1, 2.7.1.2
   ATP + D_Glucose => ADP + D Glucose 6 phosphate + H  (cytoplasm)
   Genes: llmg_2299

318. glucose 6 phosphate dehydrogenase (G6PDHy)
   D Glucose 6 phosphate + NADP+ <=> 6 phospho D glucono 1 5 lactone + H + Nicotinamide adenine dinucleotide phosphate reduced  (cytoplasm)
   Genes: llmg_2499

319. 6 phosphogluconolactonase (PGL), EC 3.1.1.31
   6 phospho D glucono 1 5 lactone + H2O => 6 Phospho D gluconate + H  (cytoplasm)
   Genes: llmg_2431

320. Glucose 6 phosphate isomerase (G6PI), EC 5.1.3.15, 5.3.1.9
   D Glucose 6 phosphate <=> beta D glucose 6 phosphate  (cytoplasm)
   Genes: llmg_2448

321. b phosphoglucomutase (PGMT_B), EC 5.4.2.6
   beta D glucose 6 phosphate <=> beta D Glucose 1 phosphate  (cytoplasm)
   Genes: llmg_0456

322. maltose phosphorylase (MALP)
   Maltose + Phosphate <=> beta D Glucose 1 phosphate + D_Glucose  (cytoplasm)
   Genes: llmg_0745 or llmg_0455

323. xylose isomerase (XYLI2), EC 5.3.1.5
   D_Glucose <=> D_Fructose  (cytoplasm)
   Genes: llmg_1002

324. fructokinase (FRUK)
   ATP + D_Fructose => ADP + D Fructose 6 phosphate + H  (cytoplasm)
   Genes: llmg_1006

325. phosphoglucomutase (PGMT), EC 5.4.2.2, 5.4.2.5, 5.4.2.8
   D Glucose 1 phosphate <=> D Glucose 6 phosphate  (cytoplasm)
   Genes: llmg_0451

326. Amylomaltase maltotetraose (AMALT2), EC 2.4.1.25
   Maltose + Maltotetraose => D_Glucose + Maltopentaose  (cytoplasm)
   Genes: llmg_1875

327. Amylomaltase maltopentaose (AMALT3), EC 2.4.1.25
   Maltose + Maltopentaose => D_Glucose + Maltohexaose  (cytoplasm)
   Genes: llmg_1875

328. Amylomaltase maltohexaose (AMALT4), EC 2.4.1.25
   Maltose + Maltohexaose => D_Glucose + Maltoheptaose  (cytoplasm)
   Genes: llmg_1875

329. alpha glucosidase (MALT), EC 3.2.1.20
   H2O + Maltose => 2 D_Glucose  (cytoplasm)
   Genes: llmg_0744

330. methionine synthase (METS), EC 2.1.1.13
   5_Methyltetrahydrofolate + L_Homocysteine => H + L_Methionine + 5 6 7 8 Tetrahydrofolate  (cytoplasm)

331. L methionine transport via ABC system (METabc)
   ATP [cytoplasm] + H2O [cytoplasm] + L_Methionine [extracellular] => ADP [cytoplasm] + H [cytoplasm] + L_Methionine [cytoplasm] + Phosphate [cytoplasm]
   Genes: (llmg_0342 and llmg_0341 and llmg_0338) or (llmg_0342 and llmg_0341 and llmg_0336) or (llmg_0342 and llmg_0341 and llmg_0335) or (llmg_0342 and llmg_0341 and llmg_0340)

332. myo inositol 1 phosphatase (MI1PP), EC 3.1.3.25
   H2O + 1D myo Inositol 1 phosphate => myo_Inositol + Phosphate  (cytoplasm)
   Genes: llmg_0516

333. NAD kinase (NADK), EC 2.7.1.23
   ATP + NAD+ => ADP + H + NADP+  (cytoplasm)
   Genes: llmg_0383

334. NAD nucleosidase (NADN), EC 3.2.2.5, 3.2.2.6, 3.5.1.-
   H2O + NAD+ => ADPribose + H + Nicotinamide  (cytoplasm)

335. ADPribose diphosphatase (ADPRDP), EC 3.6.1.13
   ADPribose + H2O => AMP + 2 H + alpha D Ribose 5 phosphate  (cytoplasm)
   Genes: llmg_2075 or llmg_2149

336. nicotinamidase reversible (NNAMr)
   H2O + Nicotinamide <=> Nicotinate + Ammonium  (cytoplasm)
   Genes: llmg_0277

337. NMN permease (NMNP)
   NMN [extracellular] => NMN [cytoplasm]
   Genes: llmg_1719

338. nicotinamide nucleotide adenylyltransferase (NMNAT), EC 2.7.7.1, 2.7.7.18
   ATP + H + NMN => NAD+ + Diphosphate  (cytoplasm)
   Genes: llmg_0236 or llmg_1473

339. NADH oxidase H2O2 forming (NOX1)
   H + Nicotinamide adenine dinucleotide reduced + O2 => Hydrogen_peroxide + NAD+  (cytoplasm)
   Genes: llmg_1770 or llmg_0408

340. NADH oxidase H2O forming (NOX2)
   2 H + 2 Nicotinamide adenine dinucleotide reduced + O2 => 2 H2O + 2 NAD+  (cytoplasm)
   Genes: llmg_0408 or llmg_1770 Closed in the default model.

341. orotidine 5 phosphate decarboxylase (OMPDC), EC 4.1.1.23
   H + Orotidine 5 phosphate => CO2 + UMP  (cytoplasm)
   Genes: llmg_1107

342. Phosphofructokinase (PFK_2), EC 2.7.1.11, 2.7.1.144, 2.7.1.56
   ATP + D Tagatose 6 phosphate => ADP + H + D Tagatose 1 6 biphosphate  (cytoplasm)
   Genes: llmg_1569

343. phosphoglycerate dehydrogenase (PGCD), EC 1.1.1.95
   3 Phospho D glycerate + NAD+ => 3_Phosphohydroxypyruvate + H + Nicotinamide adenine dinucleotide reduced  (cytoplasm)
   Genes: llmg_0566 or llmg_2242

344. 6 phospho beta glucosidase (PGGH)
   6 Phospho beta D glucosyl 1 4 D glucose + H2O => D Glucose 6 phosphate + D_Glucose  (cytoplasm)
   Genes: llmg_0441 or llmg_1738

345. phosphomethylpyrimidine kinase (PMPK), EC 2.7.4.7
   4 Amino 2 methyl 5 phosphomethylpyrimidine + ATP => 2 Methyl 4 amino 5 hydroxymethylpyrimidine diphosphate + ADP  (cytoplasm)
   Genes: llmg_0463 or llmg_1217

346. thiamine phosphate diphosphorylase (TMPPP), EC 2.5.1.3
   2 Methyl 4 amino 5 hydroxymethylpyrimidine diphosphate + 4 Methyl 5 2 phosphoethyl thiazole + H => Diphosphate + Thiamin_monophosphate  (cytoplasm)
   Genes: llmg_1218

347. thiamine phosphate kinase (TMPKr)
   ATP + Thiamin_monophosphate <=> ADP + Thiamine_diphosphate  (cytoplasm)

348. Pantothenate reversible transport via proton symport (PNTOt2)
   H [extracellular] + R Pantothenate [extracellular] <=> H [cytoplasm] + R Pantothenate [cytoplasm]

349. inorganic diphosphatase (PPA), EC 3.6.1.1
   H2O + Diphosphate => H + 2 Phosphate  (cytoplasm)
   Genes: llmg_1996

350. diphosphate transport in via ABC system (PPIabc)
   ATP [cytoplasm] + H2O [cytoplasm] + Diphosphate [extracellular] => ADP [cytoplasm] + H [cytoplasm] + Phosphate [cytoplasm] + Diphosphate [cytoplasm]
   Genes: llmg_1896 and llmg_1897 and llmg_1898 and llmg_1899 and llmg_1900 and llmg_1901

351. prephenate dehydrogenase (PPND), EC 1.3.1.12
   NAD+ + Prephenate => 3 4 Hydroxyphenyl pyruvate + CO2 + Nicotinamide adenine dinucleotide reduced  (cytoplasm)
   Genes: llmg_1927

352. prephenate dehydratase (PPNDH), EC 4.2.1.51, 4.2.1.91
   H + Prephenate => CO2 + H2O + Phenylpyruvate  (cytoplasm)
   Genes: llmg_1924

353. prenyl transferase (PREN)
   Farnesyl_diphosphate + 4 Isopentenyl_diphosphate => all trans Heptaprenyl diphosphate + 4 Diphosphate  (cytoplasm)
   Genes: llmg_0196

354. 3 phosphoshikimate 1 carboxyvinyltransferase (PSCVT), EC 2.5.1.19
   Phosphoenolpyruvate + Shikimate 5 phosphate <=> 5 O 1 Carboxyvinyl 3 phosphoshikimate + Phosphate  (cytoplasm)
   Genes: llmg_1926

355. chorismate synthase (CHORS), EC 4.2.3.5
   5 O 1 Carboxyvinyl 3 phosphoshikimate => Chorismate + Phosphate  (cytoplasm)
   Genes: llmg_1934

356. isochorismate synthase (ICHORS), EC 5.4.4.2
   Chorismate <=> Isochorismate  (cytoplasm)
   Genes: llmg_1828

357. Salicin 6 phosphate glucohydrolase (S6PG), EC 3.2.1.86
   H2O + Salicin 6 phosphate => 2 Hydroxymethyl phenol + D Glucose 6 phosphate  (cytoplasm)
   Genes: llmg_0441

358. superoxide dismutase (SOD)
   2 H + 2 Superoxide => Hydrogen_peroxide + O2  (cytoplasm)
   Genes: llmg_0429

359. sucrose 6 phosphate hydrolase (SUC6PH)
   H2O + Sucrose 6 phosphate => Phosphate + Sucrose  (cytoplasm)

360. alpha glucoside glucohydrolase (SUCH)
   H2O + Sucrose => D_Fructose + D_Glucose  (cytoplasm)
   Genes: llmg_0744

361. thymidine kinase GTPThymidine (TMDK2)
   GTP + Thymidine => dTMP + GDP + H  (cytoplasm)
   Genes: llmg_0555

362. thymidine phosphorylase (TMDPP), EC 2.4.2.2, 2.4.2.4
   Phosphate + Thymidine <=> 2 Deoxy D ribose 1 phosphate + Thymine  (cytoplasm)
   Genes: llmg_1060

363. thioredoxin reductase NADPH (TRDR), EC 1.6.4.5, 1.8.1.9
   H + Nicotinamide adenine dinucleotide phosphate reduced + Oxidized_thioredoxin => NADP+ + Reduced_thioredoxin  (cytoplasm)
   Genes: llmg_1588 or llmg_0776

364. trehalose 6 phosphate hydrolase (TRE6PH), EC 3.2.1.122, 3.2.1.93
   H2O + alpha alpha Trehalose 6 phosphate => D Glucose 6 phosphate + D_Glucose  (cytoplasm)
   Genes: llmg_0741

365. Undecaprenyl diphosphate synthase (UDCPDPS), EC 2.5.1, 2.5.1.31, 2.5.1.
   Farnesyl_diphosphate + 8 Isopentenyl_diphosphate => 8 Diphosphate + Undecaprenyl_diphosphate  (cytoplasm)
   Genes: llmg_1110 and llmg_2415

366. undecaprenol kinase (UDCPK)
   ATP + Undecaprenol => ADP + H + Undecaprenyl_phosphate  (cytoplasm)
   Genes: llmg_2476

367. L valine transport in via proton symport (VALt2)
   H [extracellular] + L_Valine [extracellular] => H [cytoplasm] + L_Valine [cytoplasm] Closed in the default model.

368. xylose isomerase (XYLI1), EC 5.3.1.5
   D_Xylose <=> D_Xylulose  (cytoplasm)
   Genes: llmg_1002

369. zinc transport in via ABC system (ZN2abc2)
   ATP [cytoplasm] + H2O [cytoplasm] + Zinc [extracellular] => ADP [cytoplasm] + H [cytoplasm] + Phosphate [cytoplasm] + Zinc [cytoplasm]
   Genes: llmg_2398 and llmg_2399 and llmg_2400

370. UTP glucose 1 phosphate uridylyltransferase (GALU)
   D Glucose 1 phosphate + H + UTP <=> Diphosphate + UDPglucose  (cytoplasm)
   Genes: llmg_1113

371. UDPglucose 6 dehydrogenase (UDPGD), EC 1.1.1.22
   H2O + 2 NAD+ + UDPglucose <=> 3 H + 2 Nicotinamide adenine dinucleotide reduced + UDP D glucuronate  (cytoplasm)
   Genes: llmg_1616

372. glycogen phosphorylase (GLCP)
   Glycogen + Phosphate => D Glucose 1 phosphate  (cytoplasm)
   Genes: llmg_1869 and llmg_1871

373. glucose 1 phosphate adenylyltransferase (GLGC), EC 2.7.7.27
   ATP + D Glucose 1 phosphate + H => ADPglucose + Diphosphate  (cytoplasm)
   Genes: llmg_1874 and llmg_1873

374. glycogen synthase ADPGlc (GLCS1), EC 2.4.1.21
   ADPglucose => ADP + Glycogen + H  (cytoplasm)
   Genes: llmg_1872 and llmg_0158

Boundary reactions, extracellular, leaves the system: 2 Aminoethyl phosphonate; 2 hydroxy 3 methyl butanoate; 2 hydroxy 3 methyl pentanoate; L 2 hydroxyisocaproate; 2 methyl butanoic acid; 2_Methylbutanal; 2 methylpropanoic acid; 3 methylbutanoic acid; 3_methylbutanal; 4_Aminobutanoate; Acetate; Acetaldehyde; N Acetyl D galactosamine; N Acetyl D glucosamine; N Acetyl D mannosamine; R Acetoin; 2_Oxoglutarate; D_Alanine; L_Asparagine; R R 2 3 Butanediol; Benzaldehyde; cellobiose; Methanethiol; Choline; Citrate; Dihydroxyacetone; Diacetyl; Deoxyribose; Ethanol; Folate; Formate; D_Fructose; D_Galactose; Galactitol; Glycolaldehyde; D_Gluconate; L_Glutamine; Glycine_betaine; sn Glycerol 3 phosphate; Glycerol; Hydrogen_sulfide; Hypoxanthine; L_Lactate; Lactose; L_Malate; Maltose; D_Mannose; D_Methionine; D_Mannitol; NMN; O2; L_Ornithine; Phenylacetaldehyde; Phenylethyl_alcohol; Diphosphate; L_Proline; Putrescine; Pyruvate; D_Ribose; D_Sorbitol; D_Serine; Sulfate; Spermidine; Succinate; Sucrose; Trehalose; L_Tyrosine.

Boundary reactions, extracellular, both ways: 4_Aminobenzoate; Adenine; L_Aspartate; CO2; Fe2; Fe3; Guanine; H2O; H; Inosine; Mn2; Nicotinate; Ammonium; Orotate; L_Phenylalanine; Phosphate; R Pantothenate; Riboflavin; Thiamin; Thymidine; Uracil; Xanthine; Zinc.

Boundary reactions, extracellular, enters the system: L_Alanine; L_Arginine; L_Cysteine; D_Glucose; L_Glutamate; Glycine; L_Histidine; L_Isoleucine; L_Leucine; L_Lysine; L_Methionine; L_Serine; L_Threonine; L_Valine.

Boundary reactions, extracellular, closed by default: L_Tryptophan.